Biotin metabolism in Bilophila sp. 4_1_30
Subsystem of 693988.0 (lanl/friendlyNets), a genome-scale metabolic model of Bilophila sp. 4_1_30. It holds 6 reactions and 6 genes.
The model file names no subsystems; reactions are grouped by the subsystem or pathway that their identifiers have in BiGG, VMH, KEGG or MetaCyc, so a group may be only a fragment of its pathway.

1. Biotin:CoA ligase (AMP-forming), EC 6.2.1.11, 6.3.4.10, 6.3.4.11
   BIOT + ATP → PPi + Biotinyl-5-AMP  (cytosol)
   Genes: EGW42494.1 or EGW42493.1

2. Biotinyl-5'-AMP:apo-[carboxylase] ligase (AMP-forming), EC 6.3.4.10, 6.3.4.11, 6.3.4.15
   Biotinyl-5-AMP + Apo-[carboxylase] ⇌ AMP + H+ + Holo-[carboxylase]  (cytosol)
   Genes: EGW42494.1 or EGW42493.1

3. 6-Carboxyhexanoyl-CoA:L-alanine C-carboxyhexanoyltransferase (decarboxylating), EC 2.3.1.47
   Pimeloyl-CoA + L-Alanine + H+ → CoA + CO2 + 8-Amino-7-oxononanoate  (cytosol)
   Genes: EGW42614.1

4. S-Adenosyl-L-methionine:8-amino-7-oxononanoate aminotransferase, EC 2.6.1.62
   8-Amino-7-oxononanoate + S-Adenosyl-L-methionine ⇌ 7-8-Diaminononanoate + S-Adenosyl-4-methylthio-2-oxobutanoate  (cytosol)
   Genes: EGW44110.1 or EGW42964.1

5. 7,8-Diaminononanoate:carbon-dioxide cyclo-ligase, EC 6.3.3.3
   ATP + CO2 + 7-8-Diaminononanoate → Dethiobiotin + ADP + Phosphate + 3 H+  (cytosol)
   Genes: EGW44087.1 or EGW42964.1

6. RXN-11484, EC 2.3.1.47
   7-Hydroxy-7-oxoheptanoyl-[acyl-carrier protein] + L-Alanine + H+ → CO2 + 8-Amino-7-oxononanoate + ACP  (cytosol)
   Genes: EGW42614.1